One subsystem of GCA_036503815.1 (dienerlab/2026_strain_course), a genome-scale metabolic model of an organism or community that the file does not name: 4 reactions and 2 genes.

reaction | equation | compartment | EC | gene rule | PMID
S-adenosyl-L-methionine carboxy-lyase [(5-deoxy-5-adenosyl)(3-aminopropyl)methylsulfonium-forming] | H+ + S-Adenosyl-L-methionine -> CO2 + S-Adenosylmethioninamine | cytosol | 4.1.1.50 | AP027764_1_3701 | -
S-Adenosylmethioninamine:putrescine 3-aminopropyltransferase | S-Adenosylmethioninamine + Putrescine <-> H+ + 5-Methylthioadenosine + Spermidine | cytosol | 2.5.1.16 | AP027764_1_3700 | -
S-adenosylmethioninamine:spermidine 3-aminopropyltransferase | S-Adenosylmethioninamine + Spermidine <-> H+ + 5-Methylthioadenosine + Spermine | cytosol | 2.5.1.22 | AP027764_1_3700 | -
S-adenosylmethioninamine:cadaverine 3-aminopropyltransferase | S-Adenosylmethioninamine + Cadaverine <-> H+ + 5-Methylthioadenosine + Aminopropylcadaverine | cytosol | 2.5.1.16 | AP027764_1_3700 | -

Genes: AP027764_1_3701, AP027764_1_3700

Subsystem: spermidine biosynthesis I